GCF_022693625.1 (pascalaldo/bigg_models_data): Transport, ABC system
Organism: an organism or community that the file does not name
8 reactions and 4 genes.
The model file names no subsystems; reactions are grouped by the subsystem or pathway that their identifiers have in BiGG, VMH, KEGG or MetaCyc, so a group may be only a fragment of its pathway.

1. L Alaninylglutamate  LalaLglu  transport via ABC system  periplasm (ALAGLUabcpp)
   L-alanine-L-glutamate [periplasm] + ATP [cytosol] + H2O [cytosol] -> L-alanine-L-glutamate [cytosol] + ADP [cytosol] + H+ [cytosol] + Phosphate [cytosol]
   Genes: (CLOINNGCF_022693625_07190 and CLOINNGCF_022693625_10875) or (CLOINNGCF_022693625_07190 and CLOINNGCF_022693625_10870 and CLOINNGCF_022693625_10875)

2. Beta alanyl L alanine transport via ABC system  periplasm (BALAALAabcpp)
   ATP [cytosol] + Beta alanylL alanine [periplasm] + H2O [cytosol] -> ADP [cytosol] + Beta alanylL alanine [cytosol] + H+ [cytosol] + Phosphate [cytosol]
   Genes: (CLOINNGCF_022693625_07190 and CLOINNGCF_022693625_10875) or (CLOINNGCF_022693625_07190 and CLOINNGCF_022693625_10870 and CLOINNGCF_022693625_10875)

3. Beta alanyl beta alanine transport via ABC system  periplasm (BALABALAabcpp)
   ATP [cytosol] + Beta alanyl beta alanine [periplasm] + H2O [cytosol] -> ADP [cytosol] + Beta alanyl beta alanine [cytosol] + H+ [cytosol] + Phosphate [cytosol]
   Genes: (CLOINNGCF_022693625_07190 and CLOINNGCF_022693625_10875) or (CLOINNGCF_022693625_07190 and CLOINNGCF_022693625_10870 and CLOINNGCF_022693625_10875)

4. Beta alanyl L glycine transport via ABC system  periplasm (BALAGLYabcpp)
   ATP [cytosol] + Beta alanylL glycine [periplasm] + H2O [cytosol] -> ADP [cytosol] + Beta alanylL glycine [cytosol] + H+ [cytosol] + Phosphate [cytosol]
   Genes: (CLOINNGCF_022693625_07190 and CLOINNGCF_022693625_10875) or (CLOINNGCF_022693625_07190 and CLOINNGCF_022693625_10870 and CLOINNGCF_022693625_10875)

5. Beta alanyl L leucine transport via ABC system  periplasm (BALALEUabcpp)
   ATP [cytosol] + Beta alanylL leucine [periplasm] + H2O [cytosol] -> ADP [cytosol] + Beta alanylL leucine [cytosol] + H+ [cytosol] + Phosphate [cytosol]
   Genes: (CLOINNGCF_022693625_07190 and CLOINNGCF_022693625_10875) or (CLOINNGCF_022693625_07190 and CLOINNGCF_022693625_10870 and CLOINNGCF_022693625_10875)

6. Beta alanyl L alanine transport via ABC system  periplasm (BLAMDabcpp)
   ATP [cytosol] + Beta Alaninamide [periplasm] + H2O [cytosol] -> ADP [cytosol] + Beta Alaninamide [cytosol] + H+ [cytosol] + Phosphate [cytosol]
   Genes: (CLOINNGCF_022693625_07190 and CLOINNGCF_022693625_10875) or (CLOINNGCF_022693625_07190 and CLOINNGCF_022693625_10870 and CLOINNGCF_022693625_10875)

7. Carnosine transport via ABC system  periplasm (CARNabcpp)
   ATP [cytosol] + L-Carnosine [periplasm] + H2O [cytosol] -> ADP [cytosol] + L-Carnosine [cytosol] + H+ [cytosol] + Phosphate [cytosol]
   Genes: (CLOINNGCF_022693625_07190 and CLOINNGCF_022693625_10875) or (CLOINNGCF_022693625_07190 and CLOINNGCF_022693625_10870 and CLOINNGCF_022693625_10875)

8. Urea transport via ABC system (periplasm) (UREAabcpp)
   ATP [cytosol] + H2O [cytosol] + Urea [periplasm] -> ADP [cytosol] + H+ [cytosol] + Phosphate [cytosol] + Urea [cytosol]
   Genes: CLOINNGCF_022693625_01890